One subsystem of Gut microbiome atlas model msp_0242, a genome-scale metabolic model of Anaerotignum lactatifermentans (metagenomic species pangenome msp_0242): 13 reactions.
The model file names no subsystems; reactions are grouped by the subsystem or pathway that their identifiers have in BiGG, VMH, KEGG or MetaCyc, so a group may be only a fragment of its pathway.

1. 5'-deoxy-5-fluorocytidine aminohydrolase, EC 3.5.4.5
   NH3 + Doxifluridine => H2O + H+ + 5'-Deoxy-5-fluorocytidine  (cytosol)

2. 5,6-dihydro-5-fluorouracil amidohydrolase, EC 3.5.2.2
   H2O + 5-Fluorodihydrouracil => H+ + 2-Fluoro-3-ureidopropionic acid  (cytosol)

3. alpha-fluoro-beta-ureidopropionic acid amidohydrolase, EC 3.5.1.6
   H2O + 2 H+ + 2-Fluoro-3-ureidopropionic acid => CO2 + NH3 + alpha-Fluoro-beta-alanine  (cytosol)

4. 5-fluorouridine:phosphate alpha-D-ribosyltransferase, EC 2.4.2.3
   Ribose 1-phosphate + 5-FU <=> Phosphate + H+ + 5-Fluorouridine  (cytosol)

5. ATP:5-fluorouridine 5'-phosphotransferase, EC 2.7.1.48
   ATP + 5-Fluorouridine <=> ADP + 5-Fluorouridine monophosphate  (cytosol)

6. 5-fluorouridine monophosphate:diphosphate, EC 2.4.2.10
   PRPP + 5-FU => PPi + 5-Fluorouridine monophosphate  (cytosol)

7. ATP:5-fluorodeoxyuridine 5'-phosphotransferase, EC 2.7.1.21
   ATP + Floxuridine => ADP + 5-Fluorodeoxyuridine monophosphate  (cytosol)

8. 6-thioinosine 5'-monophosphate:diphosphate, EC 2.4.2.8
   PRPP + Mercaptopurine <=> PPi + 6-Thioinosine 5'-monophosphate  (cytosol)

9. 6-thioinosine 5'-monophosphate:NAD+ oxidoreductase, EC 1.1.1.205
   H2O + NAD + 6-Thioinosine 5'-monophosphate <=> NADH + H+ + 6-Thioxanthine 5'-monophosphate  (cytosol)

10. 6-methylthiopurine 5'-monophosphate ribonucleotide:diphosphate, EC 2.4.2.8
   PRPP + 6-Methylmercaptopurine => PPi + 6-Methylthioinosine-5'-monophosphate  (cytosol)

11. 6-thioguanosine monophosphate:diphosphate, EC 2.4.2.8
   PRPP + Thioguanine <=> PPi + 6-Thioguanosine monophosphate  (cytosol)

12. 6-thioxanthine 5'-monophosphate:L-glutamine amido-ligase, EC 6.3.5.2
   PPi + AMP + L-Glutamate + H+ + 6-Thioguanosine monophosphate => H2O + ATP + L-Glutamine + 6-Thioxanthine 5'-monophosphate  (cytosol)

13. SN38 glucuronide glucuronosohydrolase, EC 3.2.1.31
   H2O + SN-38G => Glucuronate + SN-38  (cytosol)

Subsystem: Drug metabolism - other enzymes